Borodina2005 (27410/27410-group-assigment-12): Exchange and demand reactions
Organism: Streptomyces coelicolor A3(2)
20 reactions.

Boundary reactions, cytosol, leaves the system: CDA.

Boundary reactions, cytosol, both ways: CO2; FOR; HMP; NH3; NO3; O2; GLYCOLATE; ACAL; AN; CITR; FAN; GLYN; GN; HYXN; NAC; PAC; T3; UREA; XAN.